Cardiolipin Biosynthesis CL(12:0/15:0/15:0/20:1(13Z)) (PW006808)

Organism: Saccharomyces cerevisiae S288C
Source: YMDB

Reactions of these enzymes among the pathway's metabolites
1. PA(12:0/15:0) + Hydrogen Ion + Cytidine triphosphate => Pyrophosphate + CDP-DG(12:0/15:0); enzyme: Phosphatidate cytidylyltransferase (CDS1), Phosphatidate cytidylyltransferase, mitochondrial (TAM41)
2. CDP-DG(12:0/15:0) + Glycerol 3-phosphate => PGP(16:0/16:0) + Hydrogen Ion + Cytidine monophosphate; enzyme: CDP-diacylglycerol--glycerol-3-phosphate 3-phosphatidyltransferase (PGS1)
3. PGP(16:0/16:0) + water => phosphate + PG(16:0/16:0); enzyme: Phosphatidylglycerophosphatase GEP4, mitochondrial (GEP4)
4. PG(16:0/16:0) + CDP-DG(15:0/20:1(13Z)) => Cytidine monophosphate + Hydrogen Ion + CL(12:0/15:0/15:0/20:1(13Z)); enzyme: Cardiolipin synthase (CRD1)
5. CL(12:0/15:0/15:0/20:1(13Z)) => 1-MLCL(0:0/12:0/15:0/15:0); enzyme: Cld1p (N1P9W4)
6. 2-MLCL(12:0/15:0/15:0/0:0) => CL(12:0/15:0/15:0/20:1(13Z)); enzyme: Taz1p (N1NWI7)

Proteins
Probable 1-acyl-sn-glycerol-3-phosphate acyltransferase (SLC1, YDL052C, P33333); Glycerol-3-phosphate O-acyltransferase 1 (GPT1, YBL011W, P32784); Glycerol-3-phosphate O-acyltransferase 2 (GPT2, YKR067W, P36148); Lysophospholipid acyltransferase (ALE1, YOR175C, Q08548); CDP-diacylglycerol--glycerol-3-phosphate 3-phosphatidyltransferase (PGS1, YCL004W, P25578); Phosphatidate cytidylyltransferase (CDS1, YBR029C, P38221); Cardiolipin synthase (CRD1, YDL142C, Q07560); Lipase 5 (TGL5, YOR081C, Q12043); Lipase 4 (TGL4, YKR089C, P36165); Phosphatidylglycerophosphatase GEP4, mitochondrial (GEP4, YHR100C, P38812); Taz1p (N1NWI7); Cld1p (N1P9W4); Mitochondrial distribution and morphology protein 35 (MDM35, YKL053C-A, O60200); Mitochondrial distribution and morphology protein 10 (MDM10, YAL010C, P18409); Maintenance of mitochondrial morphology protein 1 (MMM1, YLL006W, P41800); Mitochondrial distribution and morphology protein 34 (MDM34, YGL219C, P53083); Phosphatidate cytidylyltransferase, mitochondrial (TAM41, YGR046W, P53230); Protein UPS1, mitochondrial (UPS1, YLR193C, Q05776); Lysophosphatidic acid:oleoyl-CoA acyltransferase 1 (LOA1, YPR139C, Q06508); Mitochondrial distribution and morphology protein 12 (MDM12, YOL009C, Q92328)

Metabolites
Coenzyme A; Glycerol 3-phosphate; Pyrophosphate; LPA(16:0/0:0); Cytidine triphosphate; Palmityl-CoA; Dihydroxyacetone phosphate; Cytidine monophosphate; NADPH; NADP; hexadec-2-enoyl-CoA; palmitoyl-CoA; hydron; water; phosphate; PA(16:0/16:1(9Z)); CL(12:0/15:0/15:0/20:1(13Z)); 1-MLCL(0:0/12:0/15:0/15:0); 2-MLCL(12:0/15:0/15:0/0:0); CDP-DG(12:0/15:0); CDP-DG(15:0/20:1(13Z)); PA(12:0/15:0); PGP(16:0/16:0); PG(16:0/16:0); Glycerone phosphate